A KEGG organism pathway
Organism: Buchnera aphidicola Bp (Baizongia pistaciae) (Prokaryotes > Bacteria > Enterobacteria > Buchnera)
Projected from a reference pathway through KEGG orthologs, so not all of it need apply to this organism.

## Reaction sequence 1
(1) Acetyl-[acyl-carrier protein] + Malonyl-[acyl-carrier protein] => Acetoacetyl-[acp]. Acetyl-[acyl-carrier protein] + Malonyl-[acyl-carrier protein] <=> Acetoacetyl-[acp] + CO2 + Acyl-carrier protein (R04355, EC 2.3.1.41). Catalysed by 3-oxoacyl-[acyl-carrier-protein] synthase I: fabB (bbp_086).
(2) Acetoacetyl-[acp] <=> (3R)-3-Hydroxybutanoyl-[acyl-carrier protein]. (3R)-3-Hydroxybutanoyl-[acyl-carrier protein] + NADP+ <=> Acetoacetyl-[acp] + NADPH + H+ (R04533, EC 1.1.1.100). Catalysed by 3-oxoacyl-[acyl-carrier protein] reductase: fabG (bbp_321).
(3) (3R)-3-Hydroxybutanoyl-[acyl-carrier protein] <=> But-2-enoyl-[acyl-carrier protein]. (3R)-3-Hydroxybutanoyl-[acyl-carrier protein] <=> But-2-enoyl-[acyl-carrier protein] + H2O (R04428, EC 4.2.1.59). Catalysed by 3-hydroxyacyl-[acyl-carrier-protein] dehydratase: fabZ (bbp_219).
(4) But-2-enoyl-[acyl-carrier protein] <=> Butyryl-[acp]. Butyryl-[acp] + NAD+ <=> But-2-enoyl-[acyl-carrier protein] + NADH + H+ (R04429, EC 1.3.1.9). Catalysed by enoyl-[acyl-carrier protein] reductase I: fabI (bbp_246). Alternatively: Butyryl-[acp] + NADP+ <=> But-2-enoyl-[acyl-carrier protein] + NADPH + H+ (R04430, EC 1.3.1.10). Catalysed by enoyl-[acyl-carrier protein] reductase I: fabI.
(5) Butyryl-[acp] + Malonyl-[acyl-carrier protein] => 3-Oxohexanoyl-[acp]. Butyryl-[acp] + Malonyl-[acyl-carrier protein] <=> 3-Oxohexanoyl-[acp] + CO2 + Acyl-carrier protein (R04952, EC 2.3.1.41). Catalysed by 3-oxoacyl-[acyl-carrier-protein] synthase I: fabB.
(6) 3-Oxohexanoyl-[acp] <=> (3R)-3-Hydroxyhexanoyl-[acyl-carrier protein]. (3R)-3-Hydroxyhexanoyl-[acyl-carrier protein] + NADP+ <=> 3-Oxohexanoyl-[acp] + NADPH + H+ (R04953, EC 1.1.1.100). Catalysed by 3-oxoacyl-[acyl-carrier protein] reductase: fabG.
(7) (3R)-3-Hydroxyhexanoyl-[acyl-carrier protein] <=> trans-Hex-2-enoyl-[acp]. (3R)-3-Hydroxyhexanoyl-[acyl-carrier protein] <=> trans-Hex-2-enoyl-[acp] + H2O (R04954, EC 4.2.1.59). Catalysed by 3-hydroxyacyl-[acyl-carrier-protein] dehydratase: fabZ.
(8) trans-Hex-2-enoyl-[acp] <=> Hexanoyl-[acp]. Hexanoyl-[acp] + NAD+ <=> trans-Hex-2-enoyl-[acp] + NADH + H+ (R04955, EC 1.3.1.9). Catalysed by enoyl-[acyl-carrier protein] reductase I: fabI. Alternatively: Hexanoyl-[acp] + NADP+ <=> trans-Hex-2-enoyl-[acp] + NADPH + H+ (R04956, EC 1.3.1.10). Catalysed by enoyl-[acyl-carrier protein] reductase I: fabI.
(9) Hexanoyl-[acp] + Malonyl-[acyl-carrier protein] => 3-Oxooctanoyl-[acp]. Hexanoyl-[acp] + Malonyl-[acyl-carrier protein] <=> 3-Oxooctanoyl-[acp] + CO2 + Acyl-carrier protein (R04957, EC 2.3.1.41). Catalysed by 3-oxoacyl-[acyl-carrier-protein] synthase I: fabB.
(10) 3-Oxooctanoyl-[acp] <=> (3R)-3-Hydroxyoctanoyl-[acyl-carrier protein]. (3R)-3-Hydroxyoctanoyl-[acyl-carrier protein] + NADP+ <=> 3-Oxooctanoyl-[acp] + NADPH + H+ (R04536, EC 1.1.1.100). Catalysed by 3-oxoacyl-[acyl-carrier protein] reductase: fabG.
(11) (3R)-3-Hydroxyoctanoyl-[acyl-carrier protein] <=> trans-Oct-2-enoyl-[acp]. (3R)-3-Hydroxyoctanoyl-[acyl-carrier protein] <=> trans-Oct-2-enoyl-[acp] + H2O (R04537, EC 4.2.1.59). Catalysed by 3-hydroxyacyl-[acyl-carrier-protein] dehydratase: fabZ.
(12) trans-Oct-2-enoyl-[acp] <=> Octanoyl-[acp]. Octanoyl-[acp] + NAD+ <=> trans-Oct-2-enoyl-[acp] + NADH + H+ (R04958, EC 1.3.1.9). Catalysed by enoyl-[acyl-carrier protein] reductase I: fabI. Alternatively: Octanoyl-[acp] + NADP+ <=> trans-Oct-2-enoyl-[acp] + NADPH + H+ (R04959, EC 1.3.1.10). Catalysed by enoyl-[acyl-carrier protein] reductase I: fabI.
(13) Octanoyl-[acp] + Malonyl-[acyl-carrier protein] => 3-Oxodecanoyl-[acp]. Octanoyl-[acp] + Malonyl-[acyl-carrier protein] <=> 3-Oxodecanoyl-[acp] + CO2 + Acyl-carrier protein (R04960, EC 2.3.1.41). Catalysed by 3-oxoacyl-[acyl-carrier-protein] synthase I: fabB.
(14) 3-Oxodecanoyl-[acp] <=> (3R)-3-Hydroxydecanoyl-[acyl-carrier protein]. (3R)-3-Hydroxydecanoyl-[acyl-carrier protein] + NADP+ <=> 3-Oxodecanoyl-[acp] + NADPH (R04534, EC 1.1.1.100). Catalysed by 3-oxoacyl-[acyl-carrier protein] reductase: fabG.
(15) (3R)-3-Hydroxydecanoyl-[acyl-carrier protein] <=> trans-Dec-2-enoyl-[acp]. (3R)-3-Hydroxydecanoyl-[acyl-carrier protein] <=> trans-Dec-2-enoyl-[acp] + H2O (R04535, EC 4.2.1.59). Catalysed by 3-hydroxyacyl-[acyl-carrier-protein] dehydratase: fabZ.
(16) trans-Dec-2-enoyl-[acp] <=> Decanoyl-[acp]. Decanoyl-[acp] + NAD+ <=> trans-Dec-2-enoyl-[acp] + NADH + H+ (R04961, EC 1.3.1.9). Catalysed by enoyl-[acyl-carrier protein] reductase I: fabI. Alternatively: Decanoyl-[acp] + NADP+ <=> trans-Dec-2-enoyl-[acp] + NADPH + H+ (R04962, EC 1.3.1.10). Catalysed by enoyl-[acyl-carrier protein] reductase I: fabI.
(17) Decanoyl-[acp] + Malonyl-[acyl-carrier protein] => 3-Oxododecanoyl-[acp]. Decanoyl-[acp] + Malonyl-[acyl-carrier protein] <=> 3-Oxododecanoyl-[acp] + CO2 + Acyl-carrier protein (R04963, EC 2.3.1.41). Catalysed by 3-oxoacyl-[acyl-carrier-protein] synthase I: fabB.
(18) 3-Oxododecanoyl-[acp] <=> (3R)-3-Hydroxydodecanoyl-[acyl-carrier protein]. (3R)-3-Hydroxydodecanoyl-[acyl-carrier protein] + NADP+ <=> 3-Oxododecanoyl-[acp] + NADPH + H+ (R04964, EC 1.1.1.100). Catalysed by 3-oxoacyl-[acyl-carrier protein] reductase: fabG.
(19) (3R)-3-Hydroxydodecanoyl-[acyl-carrier protein] <=> trans-Dodec-2-enoyl-[acp]. (3R)-3-Hydroxydodecanoyl-[acyl-carrier protein] <=> trans-Dodec-2-enoyl-[acp] + H2O (R04965, EC 4.2.1.59). Catalysed by 3-hydroxyacyl-[acyl-carrier-protein] dehydratase: fabZ.
(20) trans-Dodec-2-enoyl-[acp] <=> Dodecanoyl-[acyl-carrier protein]. Dodecanoyl-[acyl-carrier protein] + NAD+ <=> trans-Dodec-2-enoyl-[acp] + NADH + H+ (R04724, EC 1.3.1.9). Catalysed by enoyl-[acyl-carrier protein] reductase I: fabI. Alternatively: Dodecanoyl-[acyl-carrier protein] + NADP+ <=> trans-Dodec-2-enoyl-[acp] + NADPH + H+ (R04725, EC 1.3.1.10). Catalysed by enoyl-[acyl-carrier protein] reductase I: fabI.
(21) Dodecanoyl-[acyl-carrier protein] + Malonyl-[acyl-carrier protein] => 3-Oxotetradecanoyl-[acp]. Dodecanoyl-[acyl-carrier protein] + Malonyl-[acyl-carrier protein] <=> 3-Oxotetradecanoyl-[acp] + CO2 + Acyl-carrier protein (R04726, EC 2.3.1.41). Catalysed by 3-oxoacyl-[acyl-carrier-protein] synthase I: fabB.
(22) 3-Oxotetradecanoyl-[acp] <=> (3R)-3-Hydroxytetradecanoyl-[acyl-carrier protein]. (3R)-3-Hydroxytetradecanoyl-[acyl-carrier protein] + NADP+ <=> 3-Oxotetradecanoyl-[acp] + NADPH + H+ (R04566, EC 1.1.1.100). Catalysed by 3-oxoacyl-[acyl-carrier protein] reductase: fabG.
(23) (3R)-3-Hydroxytetradecanoyl-[acyl-carrier protein] <=> trans-Tetradec-2-enoyl-[acp]. (3R)-3-Hydroxytetradecanoyl-[acyl-carrier protein] <=> trans-Tetradec-2-enoyl-[acp] + H2O (R04568, EC 4.2.1.59). Catalysed by 3-hydroxyacyl-[acyl-carrier-protein] dehydratase: fabZ.
(24) trans-Tetradec-2-enoyl-[acp] <=> Tetradecanoyl-[acp]. Tetradecanoyl-[acp] + NAD+ <=> trans-Tetradec-2-enoyl-[acp] + NADH + H+ (R04966, EC 1.3.1.9). Catalysed by enoyl-[acyl-carrier protein] reductase I: fabI. Alternatively: Tetradecanoyl-[acp] + NADP+ <=> trans-Tetradec-2-enoyl-[acp] + NADPH + H+ (R04967, EC 1.3.1.10). Catalysed by enoyl-[acyl-carrier protein] reductase I: fabI.
(25) Tetradecanoyl-[acp] + Malonyl-[acyl-carrier protein] => 3-Oxohexadecanoyl-[acp]. Tetradecanoyl-[acp] + Malonyl-[acyl-carrier protein] <=> 3-Oxohexadecanoyl-[acp] + CO2 + Acyl-carrier protein (R04968, EC 2.3.1.41). Catalysed by 3-oxoacyl-[acyl-carrier-protein] synthase I: fabB.
(26) 3-Oxohexadecanoyl-[acp] <=> (3R)-3-Hydroxypalmitoyl-[acyl-carrier protein]. (3R)-3-Hydroxypalmitoyl-[acyl-carrier protein] + NADP+ <=> 3-Oxohexadecanoyl-[acp] + NADPH + H+ (R04543, EC 1.1.1.100). Catalysed by 3-oxoacyl-[acyl-carrier protein] reductase: fabG.
(27) (3R)-3-Hydroxypalmitoyl-[acyl-carrier protein] <=> trans-Hexadec-2-enoyl-[acp]. (3R)-3-Hydroxypalmitoyl-[acyl-carrier protein] <=> trans-Hexadec-2-enoyl-[acp] + H2O (R04544, EC 4.2.1.59). Catalysed by 3-hydroxyacyl-[acyl-carrier-protein] dehydratase: fabZ.
(28) trans-Hexadec-2-enoyl-[acp] <=> Hexadecanoyl-[acp]. Hexadecanoyl-[acp] + NAD+ <=> trans-Hexadec-2-enoyl-[acp] + NADH + H+ (R04969, EC 1.3.1.9). Catalysed by enoyl-[acyl-carrier protein] reductase I: fabI. Alternatively: Hexadecanoyl-[acp] + NADP+ <=> trans-Hexadec-2-enoyl-[acp] + NADPH + H+ (R04970, EC 1.3.1.10). Catalysed by enoyl-[acyl-carrier protein] reductase I: fabI.

## Further reactions
- Malonyl-CoA => Malonyl-[acyl-carrier protein]. Malonyl-CoA + Acyl-carrier protein <=> CoA + Malonyl-[acyl-carrier protein] (R01626, EC 2.3.1.39). Catalysed by [acyl-carrier-protein] S-malonyltransferase: fabD (bbp_320).
- Acyl-[acyl-carrier protein] + Malonyl-[acyl-carrier protein] => 3-Oxoacyl-[acyl-carrier protein]. Acyl-[acyl-carrier protein] + Malonyl-[acyl-carrier protein] <=> 3-Oxoacyl-[acyl-carrier protein] + CO2 + Acyl-carrier protein (R02768, EC 2.3.1.41). Catalysed by 3-oxoacyl-[acyl-carrier-protein] synthase I: fabB.
- 3-Oxoacyl-[acyl-carrier protein] <=> (3R)-3-Hydroxyacyl-[acyl-carrier protein]. (3R)-3-Hydroxyacyl-[acyl-carrier protein] + NADP+ <=> 3-Oxoacyl-[acyl-carrier protein] + NADPH + H+ (R02767, EC 1.1.1.100). Catalysed by 3-oxoacyl-[acyl-carrier protein] reductase: fabG.
- (3R)-3-Hydroxyacyl-[acyl-carrier protein] <=> trans-2,3-Dehydroacyl-[acyl-carrier protein]. (3R)-3-Hydroxyacyl-[acyl-carrier protein] <=> trans-2,3-Dehydroacyl-[acyl-carrier protein] + H2O (R10208, EC 4.2.1.59). Catalysed by 3-hydroxyacyl-[acyl-carrier-protein] dehydratase: fabZ.
- trans-2,3-Dehydroacyl-[acyl-carrier protein] <=> Acyl-[acyl-carrier protein]. Acyl-[acyl-carrier protein] + NAD+ <=> trans-2,3-Dehydroacyl-[acyl-carrier protein] + NADH + H+ (R01403, EC 1.3.1.9). Catalysed by enoyl-[acyl-carrier protein] reductase I: fabI.
- trans-2,3-Dehydroacyl-[acyl-carrier protein] <=> Acyl-[acyl-carrier protein]. Acyl-[acyl-carrier protein] + NADP+ <=> trans-2,3-Dehydroacyl-[acyl-carrier protein] + NADPH + H+ (R01404, EC 1.3.1.10). Catalysed by enoyl-[acyl-carrier protein] reductase I: fabI.
- Hexadecanoyl-[acp] + Malonyl-[acyl-carrier protein] => 3-Oxostearoyl-[acp]. Hexadecanoyl-[acp] + Malonyl-[acyl-carrier protein] <=> 3-Oxostearoyl-[acp] + Acyl-carrier protein + CO2 (R07762, EC 2.3.1.41). Catalysed by 3-oxoacyl-[acyl-carrier-protein] synthase I: fabB.
- 3-Oxostearoyl-[acp] <=> (3R)-3-Hydroxyoctadecanoyl-[acyl-carrier protein]. 3-Oxostearoyl-[acp] + NADPH + H+ <=> (3R)-3-Hydroxyoctadecanoyl-[acyl-carrier protein] + NADP+ (R07763, EC 1.1.1.100). Catalysed by 3-oxoacyl-[acyl-carrier protein] reductase: fabG.
- (3R)-3-Hydroxyoctadecanoyl-[acyl-carrier protein] <=> (2E)-Octadecenoyl-[acp]. (3R)-3-Hydroxyoctadecanoyl-[acyl-carrier protein] <=> (2E)-Octadecenoyl-[acp] + H2O (R07764, EC 2.3.1.-, 4.2.1.-). Catalysed by 3-hydroxyacyl-[acyl-carrier-protein] dehydratase: fabZ.
- (2E)-Octadecenoyl-[acp] <=> Octadecanoyl-[acyl-carrier protein]. (2E)-Octadecenoyl-[acp] + NADH + H+ <=> Octadecanoyl-[acyl-carrier protein] + NAD+ (R07765, EC 1.3.1.9). Catalysed by enoyl-[acyl-carrier protein] reductase I: fabI.

## Other genes on the map
- acpP (bbp_322): acyl carrier protein [K02078]

The pathway described above: Fatty acid biosynthesis - Buchnera aphidicola Bp (Baizongia pistaciae)
KEGG pathway bab00061
Class: Metabolism > Lipid metabolism

## Modules complete in this genome
- Fatty acid biosynthesis, elongation (M00083)
